One subsystem of Model Exported from COBRA Toolbox (hongzhonglu/yeast_GEM_multi_omics_analysis), a genome-scale metabolic model of Saccharomyces cerevisiae S288C: 12 reactions and 55 genes.

reaction | equation | compartment | EC | gene rule | PMID
ATP synthase | ADP + 3 H+ + phosphate -> ATP + 2 H+ + H2O | cytoplasm | - | ATP8 and ATP6 and OLI1 and ATP1 and ATP3 and ATP16 and ATP5 and ATP17 and ATP2 and ATP7 and ATP14 and ATP18 and ATP4 and ATP15 and TIM11 and ATP20 and ATP19 | -
inorganic diphosphatase | diphosphate + H2O -> H+ + 2 phosphate | cytoplasm | - | IPP1 | -
inorganic diphosphatase | diphosphate + H2O -> H+ + 2 phosphate | cytoplasm | - | PPA2 | -
NADH dehydrogenase, cytosolic/mitochondrial | H+ + NADH + ubiquinone-6 -> NAD + ubiquinol-6 | cytoplasm | - | NDE2 or NDE1 | -
NADH:ubiquinone oxidoreductase | H+ + NADH + ubiquinone-6 -> NAD + ubiquinol-6 | cytoplasm | - | NDI1 | -
polyphosphate polymerase, c | 2 ATP + H2O -> 2 ADP + H+ + polyphosphate | cytoplasm | - | VTC4 | -
polyphosphate phosphohydrolase, v | H2O + polyphosphate <-> H+ + 2 phosphate | cytoplasm | - | PPX1 or PPN1 | -
polyphosphate phosphohydrolase, m | H2O + polyphosphate <-> H+ + 2 phosphate | cytoplasm | - | PPX1 or PPN1 | -
polyphosphate phosphohydrolase, n | H2O + polyphosphate <-> H+ + 2 phosphate | cytoplasm | - | PPX1 or PPN1 | -
ferrocytochrome-c:oxygen oxidoreductase | ferrocytochrome c + 1.266 H+ + 0.25 oxygen -> ferricytochrome c + 0.633 H+ + 0.5 H2O | cytoplasm | - | (COX1 and COX2 and COX3 and COX9 and CYC7 and COX4 and COX13 and COX6 and COX5B and COX12 and COX8 and COX7) or (COX1 and COX2 and COX3 and COX9 and CYC7 and COX4 and COX13 and COX6 and COX12 and COX8 and COX7 and COX5A) or (COX1 and COX2 and COX3 and COX9 and COX4 and COX13 and COX6 and COX5B and CYC1 and COX12 and COX8 and COX7) or (COX1 and COX2 and COX3 and COX9 and COX4 and COX13 and COX6 and CYC1 and COX12 and COX8 and COX7 and COX5A) or (COX1 and COX2 and COX3 and COX9 and COX23 and COX20 and COX18 and COX16 and COX11 and COX19) | -
ubiquinol:ferricytochrome c reductase | 2 ferricytochrome c + 1.266 H+ + ubiquinol-6 -> 2 ferrocytochrome c + 2.532 H+ + ubiquinone-6 | cytoplasm | - | (COB and COR1 and QCR7 and RIP1 and CYC7 and QCR6 and QCR9 and QCR10 and QCR8 and CYT1 and QCR2) or (COB and COR1 and QCR7 and RIP1 and QCR6 and QCR9 and QCR10 and QCR8 and CYC1 and CYT1 and QCR2) | -
thiosulfate:ferricytochrome-c oxidoreductase | 2 ferricytochrome c + 2 thiosulfate <-> 2 ferrocytochrome c + tetrathionate | cytoplasm | - | - | -

Subsystem: Oxidative phosphorylation